One subsystem of SRR9206002.asm1 (Gibbons-Lab/2021_microbiome_course_data), a genome-scale metabolic model of an organism or community that the file does not name: 6 reactions and 4 genes.
The model file names no subsystems; reactions are grouped by the subsystem or pathway that their identifiers have in BiGG, VMH, KEGG or MetaCyc, so a group may be only a fragment of its pathway.

reaction | equation | compartment | EC | gene rule | PMID
MECDPDH4E | 2-C-methyl-D-erythritol 2,4-cyclodiphosphate + Reduced ferredoxin + H+ <=> Oxidized ferredoxin + 1-hydroxy-2-methyl-2-(E)-butenyl 4-diphosphate + H2O | cytosol | - | k141_29_33 | -
1-hydroxy-2-methyl-2-(E)-butenyl 4-diphosphate reductase (dmpp) | 1-hydroxy-2-methyl-2-(E)-butenyl 4-diphosphate + H+ + NADPH => Dimethylallyl diphosphate + H2O + NADP+ | cytosol | 1.17.1.2 | k141_43_78 | -
1-hydroxy-2-methyl-2-(E)-butenyl 4-diphosphate reductase (ipdp) | 1-hydroxy-2-methyl-2-(E)-butenyl 4-diphosphate + H+ + NADPH => H2O + Isopentenyl diphosphate + NADP+ | cytosol | 1.17.1.2 | k141_43_78 | -
Geranylgeranyltranstransferase | Geranylgeranyl diphosphate + Isopentenyl diphosphate => All trans Pentaprenyl diphosphate + Diphosphate | cytosol | 2.5.1.81 | k141_1_21 or k141_43_128 | -
Trans pentaprenyltranstransferase | Isopentenyl diphosphate + All trans Pentaprenyl diphosphate => All trans Hexaprenyl diphosphate + Diphosphate | cytosol | 2.5.1.- | k141_43_128 | -
2C-methyl-D-erythritol 2,4 cyclodiphosphate dehydratase | 2-C-methyl-D-erythritol 2,4-cyclodiphosphate + NADPH => 1-hydroxy-2-methyl-2-(E)-butenyl 4-diphosphate + H2O + NADP+ | cytosol | - | k141_29_33 | -

Subsystem: Terpenoid backbone biosynthesis